Path2Models BMID000000141878: Pantothenate and CoA biosynthesis
Organism: Vibrio cholerae serotype O1 (strain ATCC 39541 / Ogawa 395 / O395)
20 reactions and 36 genes.
The model assigns no subsystems; reactions are grouped by the KEGG pathway of their KEGG reaction, so a group may be only a fragment of its pathway. Arrows are two-way because the pipeline did not curate directions.

1. pyruvate:pyruvate acetaldehydetransferase (decarboxylating) (MNXR392_i), EC 2.2.1.6, 4.1.3.18
   H(+) + 2 pyruvate <-> CO(2) + 2-acetyllactate  (intracellular)
   Genes: VC0395_A1192 or VC0395_A2058 or VC0395_A2059 or VC0395_A2488 or VC0395_A2489 or MetaCyc_GI4W_1282_MONOMER or MetaCyc_GI4W_2126_MONOMER or MetaCyc_GI4W_2127_MONOMER or MetaCyc_GI4W_2525_MONOMER or MetaCyc_GI4W_2526_MONOMER

2. 2,3-Dihydroxy-3-methylbutanoate:NADP+ oxidoreductase (isomerizing) (MNXR3145_i), EC 1.1.1.86
   H(+) + 2-acetyllactate + NADPH <-> NADP(+) + 2,3-dihydroxy-3-methylbutanoate  (intracellular)
   Genes: VC0395_A2550 or MetaCyc_GI4W_2578_MONOMER

3. 2,3-Dihydroxy-3-methylbutanoate hydro-lyase (MNXR1535_i), EC 4.2.1.9
   2,3-dihydroxy-3-methylbutanoate <-> H2O + 3-methyl-2-oxobutanoate  (intracellular)
   Genes: VC0395_A2491 or MetaCyc_GI4W_2528_MONOMER

4. L-Valine:2-oxoglutarate aminotransferase (MNXR32586_i), EC 2.6.1.42, 2.6.1.6
   3-methyl-2-oxobutanoate + L-glutamate <-> L-valine zwitterion + 2-oxoglutarate  (intracellular)
   Genes: VC0395_A2490 or VC0395_A1563 or VC0395_A2500 or MetaCyc_GI4W_2527_MONOMER

5. 5,10-Methylenetetrahydrofolate:3-methyl-2-oxobutanoate hydroxymethyltransferase (MNXR3626_i), EC 2.1.2.11
   (6R)-5,10-methylenetetrahydrofolate + H2O + 3-methyl-2-oxobutanoate <-> (6S)-5,6,7,8-tetrahydrofolate + 2-dehydropantoate  (intracellular)
   Genes: VC0395_A0123 or MetaCyc_GI4W_232_MONOMER

6. (R)-Pantoate:NADP+ 2-oxidoreductase (MNXR1788_i), EC 1.1.1.169
   H(+) + NADPH + 2-dehydropantoate <-> NADP(+) + (R)-pantoate  (intracellular)
   Genes: VC0395_A1894 or MetaCyc_GI4W_1962_MONOMER

7. (R)-Pantoate:beta-alanine ligase (AMP-forming) (MNXR4088_i), EC 6.3.2.1
   H(+) + diphosphate(3-) + AMP + (R)-pantothenate <-> beta-alanine zwitterion + ATP + (R)-pantoate  (intracellular)
   Genes: VC0395_A0122 or MetaCyc_GI4W_231_MONOMER

8. L-aspartate 1-carboxy-lyase (beta-alanine-forming) (MNXR855_i), EC 4.1.1.11, 4.1.1.15
   H(+) + L-aspartate(1-) <-> CO(2) + beta-alanine zwitterion  (intracellular)
   Genes: VC0395_A0719

9. Pantothenate amidohydrolase (MNXR6078_i), EC 3.5.1.22
   H2O + (R)-pantothenate <-> beta-alanine zwitterion + (R)-pantoate  (intracellular)
   Genes: VC0395_A0122

10. N-[(R)-4'-Phosphopantothenoyl]-L-cysteine carboxy-lyase (MNXR4382_i), EC 4.1.1.36
   H(+) + N-[(R)-4-phosphonatopantothenoyl]-L-cysteinate <-> CO(2) + D-pantetheine 4'-phosphate  (intracellular)
   Genes: VC0395_A2595 or MetaCyc_GI4W_2618_MONOMER

11. [Acyl-carrier-protein] 4'-pantetheine-phosphohydrolase (MNXR35616_i), EC 3.1.4.14
   H2O + holo-[acyl-carrier protein] <-> apo-[acyl-carrier protein] + D-pantetheine 4'-phosphate  (intracellular)
   Genes: VC0395_0710

12. CoA:apo-[acyl-carrier-protein] pantetheinephosphotransferase (MNXR35618_i), EC 2.7.8.-, 2.7.8.7
   CoA + apo-[acyl-carrier protein] <-> adenosine 3',5'-bisphosphate + holo-[acyl-carrier protein]  (intracellular)
   Genes: VC0395_A2035 or MetaCyc_GI4W_2103_MONOMER

13. ATP:pantothenate 4'-phosphotransferase (MNXR5843_i), EC 2.7.1.33, 2.7.1.34
   H(+) + D-pantetheine 4'-phosphate + ADP <-> pantetheine + ATP  (intracellular)
   Genes: VC0395_A2718

14. ATP:pantetheine-4'-phosphate adenylyltransferase (MNXR4514_i), EC 2.7.7.3
   H(+) + ATP + D-pantetheine 4'-phosphate <-> diphosphate(3-) + 3'-dephospho-CoA(2-)  (intracellular)
   Genes: VC0395_A2603 or MetaCyc_GI4W_2626_MONOMER

15. ATP:dephospho-CoA 3'-phosphotransferase (MNXR1772_i), EC 2.7.1.24
   H(+) + CoA + ADP <-> ATP + 3'-dephospho-CoA(2-)  (intracellular)
   Genes: VC0395_A2003 or MetaCyc_GI4W_2071_MONOMER

16. Dephospho-CoA nucleotidohydrolase (MNXR1773_i), EC 3.6.1.9
   H2O + 3'-dephospho-CoA(2-) <-> 2 H(+) + AMP + D-pantetheine 4'-phosphate  (intracellular)
   Genes: VC0395_A2603

17. (R)-4'-Phosphopantothenate:L-cysteine ligase (MNXR4401_i), EC 6.3.2.5
   H(+) + diphosphate(3-) + AMP + N-[(R)-4-phosphonatopantothenoyl]-L-cysteinate <-> ATP + (R)-4'-phosphopantothenate + L-cysteine zwitterion  (intracellular)
   Genes: VC0395_A2595

18. (R)-4'-Phosphopantothenate:L-cysteine ligase (MNXR4400_i), EC 6.3.2.5
   (R)-4'-phosphopantothenate + L-cysteine zwitterion + CTP(3-) <-> H(+) + diphosphate(3-) + CMP + N-[(R)-4-phosphonatopantothenoyl]-L-cysteinate  (intracellular)
   Genes: VC0395_A2595 or MetaCyc_GI4W_2618_MONOMER

19. ATP:pantothenate 4'-phosphotransferase (MNXR15661_i), EC 2.7.1.33
   H(+) + N-[(R)-4-phosphonatopantothenoyl]-L-cysteinate + ADP <-> ATP + N-[(R)-pantothenoyl]-L-cysteinate  (intracellular)
   Genes: VC0395_A2718

20. ATP:pantothenate 4'-phosphotransferase (MNXR4362_i), EC 2.7.1.33
   H(+) + (R)-4'-phosphopantothenate + ADP <-> ATP + (R)-pantothenate  (intracellular)
   Genes: VC0395_A2718 or MetaCyc_GI4W_2733_MONOMER

Genes: VC0395_A2490, VC0395_A1563, VC0395_A2500, MetaCyc_GI4W_2527_MONOMER, VC0395_A2491, MetaCyc_GI4W_2528_MONOMER, VC0395_A1192, VC0395_A2058, VC0395_A2059, VC0395_A2488, VC0395_A2489, MetaCyc_GI4W_1282_MONOMER, MetaCyc_GI4W_2126_MONOMER, MetaCyc_GI4W_2127_MONOMER, MetaCyc_GI4W_2525_MONOMER, MetaCyc_GI4W_2526_MONOMER, VC0395_A0122, MetaCyc_GI4W_231_MONOMER, VC0395_A0719, VC0395_A2003, MetaCyc_GI4W_2071_MONOMER, VC0395_A2035, MetaCyc_GI4W_2103_MONOMER, VC0395_0710, VC0395_A2718, VC0395_A2595, MetaCyc_GI4W_2618_MONOMER, MetaCyc_GI4W_2733_MONOMER, VC0395_A1894, MetaCyc_GI4W_1962_MONOMER, VC0395_A0123, MetaCyc_GI4W_232_MONOMER, VC0395_A2550, MetaCyc_GI4W_2578_MONOMER, VC0395_A2603, MetaCyc_GI4W_2626_MONOMER